Glycerolipid metabolism in Corynebacterium pseudotuberculosis 258
Subsystem of Path2Models BMID000000142636, a genome-scale metabolic model of Corynebacterium pseudotuberculosis 258. It holds 7 reactions and 6 genes.
The model assigns no subsystems; reactions are grouped by the KEGG pathway of their KEGG reaction, so a group may be only a fragment of its pathway. Arrows are two-way because the pipeline did not curate directions.

1. ATP:(R)-glycerate 3-phosphotransferase (MNXR2756_i), EC 2.7.1.31
   H(+) + 3-phospho-D-glycerate + ADP ⇌ D-glycerate + ATP  (intracellular)
   Genes: Cp258_1363
   KEGG R01514

2. acyl-CoA:1-acyl-sn-glycerol-3-phosphate 2-O-acyltransferase (MNXR7806_i), EC 2.3.1.51
   a 1,2-diacylglycerol-3-phosphate + CoA ⇌ 1-acyl-sn-glycerol 3-phosphate + acyl-CoA  (intracellular)
   Genes: Cp258_1439
   KEGG R02241

3. ATP:glycerone phosphotransferase (MNXR1537_i), EC 2.7.1.29
   H(+) + ADP + glycerone phosphate ⇌ ATP + glycerone  (intracellular)
   Genes: Cp258_1075 or Cp258_1076
   KEGG R01011

4. glycerol:NAD+ 2-oxidoreductase (MNXR2755_i), EC 1.1.1.1, 1.1.1.14, 1.1.1.287, 1.1.1.6, 1.1.99.22
   H(+) + NADH(2-) + glycerone ⇌ NAD(+) + alditol  (intracellular)
   Genes: Cp258_1718
   KEGG R01034

5. ATP:glycerol 3-phosphotransferase (MNXR2771_i), EC 2.7.1.30
   H(+) + sn-glycerol 3-phosphate(2-) + ADP ⇌ ATP + alditol  (intracellular)
   Genes: Cp258_0106
   KEGG R00847

6. glycerol:NADP+ 2-oxidoreductase (glycerone-forming) (MNXR6857_i), EC 1.1.1.-, 1.1.1.156
   H(+) + glycerone + NADPH ⇌ NADP(+) + alditol  (intracellular)
   Genes: Cp258_1718
   KEGG R01039

7. sn-glycerol-3-phosphate phosphohydrolase (MNXR2452_i), EC 3.1.3.21
   H2O + sn-glycerol 3-phosphate(2-) ⇌ alditol + phosphate  (intracellular)
   Genes: Cp258_0106
   KEGG R00841

Genes: Cp258_1363, Cp258_1439, Cp258_1075, Cp258_1076, Cp258_0106, Cp258_1718